OptFlux repository model iMLTC806cdf: diffusion
Organism: Clostridioides difficile 630
6 reactions.

reaction | equation | compartment | EC | gene rule | PMID
carbon dioxide diffusion | CO2 [extracellular] <-> CO2 [cytosol] | several | - | - | -
water diffusion | H2O [extracellular] <-> H2O [cytosol] | several | - | - | -
ethanol transport | ethanol [extracellular] <-> ethanol [cytosol] | several | - | - | -
hco3 transport | bicarbonate [extracellular] <-> bicarbonate [cytosol] | several | - | - | -
acetone export | acetone [cytosol] -> acetone [extracellular] | several | - | - | -
hydrogen diffusion | H2 [extracellular] <-> H2 [cytosol] | several | - | - | -